# Metabolic pathways - Actinoplanes sp. SE50/110 (part 8 of 9)
KEGG pathway ase01100
Organism: Actinoplanes sp. SE50/110 (Prokaryotes > Bacteria > Actinomycetota > Actinoplanes)
The steps and any description are KEGG's general ones. This genome's genes are matched to them by orthology.

Further reactions
- Cellobiose <=> D-Glucose. Cellobiose + H2O <=> 2 D-Glucose (R00306, EC 3.2.1.21). Catalysed by beta-glucosidase: bglK, ACPL_2428, bglX; beta-glucosidase: bgl, ACPL_5669, ACPL_6679, ACPL_7941.
- Cellulose <=> Cellodextrin. Cellulose + H2O <=> Cellulose + Cellodextrin (R11307, EC 3.2.1.4). Catalysed by endoglucanase: ACPL_1206, ACPL_2145, cel1 (ACPL_2890), ACPL_3251, ACPL_4099, bglC (ACPL_5177), ACPL_5577, ACPL_6130, bglC (ACPL_6177), celA (ACPL_6337).
- Cellodextrin <=> Cellobiose. Cellodextrin + (n-2) H2O <=> (n-2) D-Glucose + Cellobiose (R02887, EC 3.2.1.21). Catalysed by beta-glucosidase: bglK, ACPL_2428, bglX; beta-glucosidase: bgl, ACPL_5669, ACPL_6679, ACPL_7941.
- Cellodextrin <=> Cellobiose (R11308, EC 3.2.1.4, 3.2.1.91). Catalysed by endoglucanase: ACPL_1206, ACPL_2145, cel1, ACPL_3251, ACPL_4099, bglC, ACPL_5577, ACPL_6130, celA; cellulose 1,4-beta-cellobiosidase: ACPL_5345.
- beta-D-Glucoside <=> D-Glucose. beta-D-Glucoside + H2O <=> D-Glucose + ROH (R03527, EC 3.2.1.21). Catalysed by beta-glucosidase: bglK, ACPL_2428, bglX; beta-glucosidase: bgl, ACPL_5669, ACPL_6679, ACPL_7941.
- D-Glucuronolactone <=> D-Glucarate. D-Glucuronolactone + NAD+ + 2 H2O <=> D-Glucarate + NADH + H+ (R02957, EC 1.2.1.3). Catalysed by aldehyde dehydrogenase (NAD+): ACPL_7671, ACPL_7755.
- L-Xylulose <=> L-Xylulose 1-phosphate. ATP + L-Xylulose <=> ADP + L-Xylulose 1-phosphate (R01902, EC 2.7.1.5). Catalysed by rhamnulokinase: rhaB (ACPL_2314).
- L-Arabinose <=> L-Ribulose (R01761, EC 5.3.1.4). Catalysed by L-arabinose isomerase: araA (ACPL_5120), araA (ACPL_5441).
- O-Succinyl-L-homoserine <=> 2-Oxobutanoate. O-Succinyl-L-homoserine + H2O <=> 2-Oxobutanoate + Succinate + Ammonia (R00999, EC 2.5.1.48). Catalysed by cystathionine gamma-synthase: megL, metB.
- O-Succinyl-L-homoserine <=> L-Homocysteine. O-Succinyl-L-homoserine + Hydrogen sulfide <=> L-Homocysteine + Succinate (R01288, EC 2.5.1.48). Catalysed by cystathionine gamma-synthase: megL, metB.
- Adenosyl cobyrinate hexaamide <=> Adenosyl cobinamide. Adenosyl cobyrinate hexaamide + (R)-1-Aminopropan-2-ol <=> Adenosyl cobinamide + H2O (R05226, EC 3.5.1.90). Catalysed by adenosylcobinamide hydrolase: ACPL_6861.
- Indole-3-acetaldehyde <=> Indole-3-acetate. Indole-3-acetaldehyde + NAD+ + H2O <=> Indole-3-acetate + NADH + H+ (R02678, EC 1.2.1.3). Catalysed by aldehyde dehydrogenase (NAD+): ACPL_7671, ACPL_7755.
- (Indol-3-yl)acetamide <=> Indole-3-acetate. (Indol-3-yl)acetamide + H2O <=> Indole-3-acetate + Ammonia (R03096, EC 3.5.1.4). Catalysed by amidase: ACPL_965.
- 3-Oxoadipyl-CoA <=> 3-Oxoadipate. Succinyl-CoA + 3-Oxoadipate <=> Succinate + 3-Oxoadipyl-CoA (R02990, EC 2.8.3.6). Catalysed by 3-oxoadipate CoA-transferase, alpha subunit: ACPL_2754; 3-oxoadipate CoA-transferase, beta subunit: ACPL_2753.
- L-Formylkynurenine <=> Formylanthranilate. L-Formylkynurenine + H2O <=> Formylanthranilate + L-Alanine (R03936, EC 3.7.1.3). Catalysed by kynureninase: ACPL_6831.
- Anthranilate <=> L-Kynurenine. L-Kynurenine + H2O <=> Anthranilate + L-Alanine (R00987, EC 3.7.1.3). Catalysed by kynureninase: ACPL_6831.
- 3-Hydroxyanthranilate <=> Cinnavalininate. 2 3-Hydroxyanthranilate + 4 Oxygen <=> Cinnavalininate + 2 Superoxide + 2 Hydrogen peroxide + 2 H+ (R02670, EC 1.11.1.21, 1.11.1.6). Catalysed by catalase: katE (ACPL_3139); catalase-peroxidase: katG.
- Nicotinate D-ribonucleotide <=> Nicotinate. Nicotinate D-ribonucleotide + Diphosphate + ADP + Orthophosphate <=> Nicotinate + 5-Phospho-alpha-D-ribose 1-diphosphate + ATP + H2O + H+ (R01724, EC 6.3.4.21). Catalysed by nicotinate phosphoribosyltransferase: pncB (ACPL_1162).
- Nicotinate <=> Nicotinamide. Nicotinamide + H2O <=> Nicotinate + Ammonia (R01268, EC 3.5.1.19). Catalysed by nicotinamidase/pyrazinamidase: pncA (ACPL_1161).
- Nicotinate D-ribonucleotide <=> Deamino-NAD+. Deamino-NAD+ + H2O <=> AMP + Nicotinate D-ribonucleotide (R03004, EC 3.6.1.22). Catalysed by NAD+ diphosphatase: nudC (ACPL_3924), nudC (ACPL_7614).
- Nicotinate D-ribonucleotide <=> Nicotinate D-ribonucleoside. Nicotinate D-ribonucleotide + H2O <=> Nicotinate D-ribonucleoside + Orthophosphate (R03346, EC 3.1.3.5). Catalysed by 5'-nucleotidase: ACPL_680, ACPL_888; 5'-nucleotidase: ACPL_1920; 5'/3'-nucleotidase: surE.
- Nicotinate D-ribonucleoside <=> Nicotinate. Nicotinate D-ribonucleoside + Orthophosphate <=> Nicotinate + alpha-D-Ribose 1-phosphate + H+ (R02295, EC 2.4.2.1). Catalysed by purine-nucleoside phosphorylase: deoD.
- NAD+ <=> NADP+. ATP + NAD+ <=> ADP + NADP+ (R00104, EC 2.7.1.23). Catalysed by NAD+ kinase: ppnK (ACPL_6354), ACPL_6857.
- NAD+ <=> Nicotinamide. NAD+ + Histone N6-acetyl-L-lysine + H2O <=> Nicotinamide + Histone-L-lysine + O-Acetyl-ADP-ribose + H+ (R10633, EC 2.3.1.286). Catalysed by NAD-dependent protein deacetylase/lipoamidase: ACPL_4673, ACPL_5529.
- NAD+ <=> Nicotinamide. NAD+ + Protein N6-acetyl-L-lysine + H2O <=> Nicotinamide + Protein lysine + O-Acetyl-ADP-ribose + H+ (R10634, EC 2.3.1.286). Catalysed by NAD-dependent protein deacetylase/lipoamidase: ACPL_4673, ACPL_5529.
- NAD+ <=> NADP+. NADPH + NAD+ + H+ <=> NADP+ + NADH + H+ (R13176, EC 7.1.1.1). Catalysed by proton-translocating NAD(P)+ transhydrogenase subunit alpha: pntA (ACPL_1114); proton-translocating NAD(P)+ transhydrogenase subunit beta: pntB (ACPL_1115).
- dGDP <=> dGTP. dGTP + Pyruvate <=> dGDP + Phosphoenolpyruvate (R01858, EC 2.7.1.40). Catalysed by pyruvate kinase: pyk1.
- dGDP <=> dGMP. ATP + dGMP <=> ADP + dGDP (R02090, EC 2.7.4.8). Catalysed by guanylate kinase: gmk.
- dCDP <=> dCMP. ATP + dCMP <=> ADP + dCDP (R01665, EC 2.7.4.25). Catalysed by CMP/dCMP kinase: cmk.
- 4-Methyl-2-oxopentanoate <=> L-Leucine. L-Leucine + H2O + NAD+ <=> 4-Methyl-2-oxopentanoate + Ammonia + NADH + H+ (R01088, EC 1.4.1.9). Catalysed by leucine dehydrogenase: ldh.
- Links Enzyme N6-(lipoyl)lysine + 4-Methyl-2-oxopentanoate and [Dihydrolipoyllysine-residue (2-methylpropanoyl)transferase] S-(3-methylbutanoyl)dihydrolipoyllysine. 4-Methyl-2-oxopentanoate + Enzyme N6-(lipoyl)lysine <=> [Dihydrolipoyllysine-residue (2-methylpropanoyl)transferase] S-(3-methylbutanoyl)dihydrolipoyllysine + CO2 (R01702, EC 1.2.4.4). Catalysed by 2-oxoisovalerate dehydrogenase E1 component subunit alpha: ACPL_195, bkdA; 2-oxoisovalerate dehydrogenase E1 component subunit beta: ACPL_194, bkdB; 2-oxoisovalerate dehydrogenase E1 component: ACPL_1533.
- 1,4-beta-D-Mannan <=> D-Mannose. 1,4-beta-D-Mannan + (n-1) H2O <=> n D-Mannose (R01332, EC 3.2.1.78). Catalysed by mannan endo-1,4-beta-mannosidase: ACPL_3652, manA (ACPL_3855), ACPL_3879, ACPL_4904; mannan endo-1,4-beta-mannosidase: ACPL_3874.
- L-Alanine <=> Pyruvate. L-Alanine + NAD+ + H2O <=> Pyruvate + Ammonia + NADH + H+ (R00396, EC 1.4.1.1). Catalysed by alanine dehydrogenase: ald (ACPL_5389), ald (ACPL_6335).
- L-Alanine <=> D-Alanine (R00401, EC 5.1.1.1). Catalysed by alanine racemase: ACPL_844.
- Formate <=> CO2. Formate + NAD+ <=> H+ + CO2 + NADH (R00519, EC 1.17.1.9). Catalysed by formate dehydrogenase major subunit: ACPL_5754, ACPL_5755; formate dehydrogenase iron-sulfur subunit: hybA (ACPL_5753).
- L-Citrulline <=> L-Arginine. L-Arginine + H2O <=> L-Citrulline + Ammonia (R00552, EC 3.5.3.6). Catalysed by arginine deiminase: arcA (ACPL_3995), arcA (ACPL_8299).
- N(omega)-Hydroxyarginine <=> Nitric oxide. 2 N(omega)-Hydroxyarginine + Reduced flavodoxin + 2 Oxygen <=> 2 L-Citrulline + 2 Nitric oxide + Oxidized flavodoxin + 2 H2O (R11713, EC 1.14.14.47). Catalysed by nitric-oxide synthase, bacterial: nos (ACPL_7469).
- 4-Guanidinobutanamide <=> 4-Guanidinobutanoate. 4-Guanidinobutanamide + H2O <=> 4-Guanidinobutanoate + Ammonia (R03180, EC 3.5.1.4). Catalysed by amidase: ACPL_965.
- D-Arginine <=> 5-Guanidino-2-oxopentanoate. D-Arginine + H2O + Oxygen <=> 5-Guanidino-2-oxopentanoate + Ammonia + Hydrogen peroxide (R02923, EC 1.4.3.3). Catalysed by D-amino-acid oxidase: aao.
- L-Arginine <=> N(omega)-Hydroxyarginine. 2 L-Arginine + 2 Reduced flavodoxin + 2 Oxygen <=> 2 N(omega)-Hydroxyarginine + 2 Oxidized flavodoxin + 2 H2O (R11712, EC 1.14.14.47). Catalysed by nitric-oxide synthase, bacterial: nos.
- L-Citrulline <=> L-Arginine. 2 L-Arginine + 3 Reduced flavodoxin + 4 Oxygen <=> 2 L-Citrulline + 2 Nitric oxide + 3 Oxidized flavodoxin + 4 H2O (R11711, EC 1.14.14.47). Catalysed by nitric-oxide synthase, bacterial: nos.
- Indole <=> L-Tryptophan. L-Serine + Indole <=> L-Tryptophan + H2O (R00674, EC 4.2.1.20). Catalysed by tryptophan synthase alpha chain: trpA; tryptophan synthase beta chain: trpB.
- Pyridoxal phosphate <=> Pyridoxamine phosphate. Pyridoxamine phosphate + H2O + Oxygen <=> Pyridoxal phosphate + Ammonia + Hydrogen peroxide (R00277, EC 1.4.3.5). Catalysed by pyridoxamine 5'-phosphate oxidase: pdxH, ACPL_2122.
- Pyridoxamine phosphate <=> Pyridoxamine. ATP + Pyridoxamine <=> ADP + Pyridoxamine phosphate (R02493, EC 2.7.1.35). Catalysed by pyridoxine kinase: pdxY.
- D-Gluconic acid <=> 6-Phospho-D-gluconate. ATP + D-Gluconic acid <=> ADP + 6-Phospho-D-gluconate (R01737, EC 2.7.1.12). Catalysed by gluconokinase: ACPL_1948.
- O-Phospho-L-serine <=> S-Sulfo-L-cysteine. O-Phospho-L-serine + Thiosulfate <=> S-Sulfo-L-cysteine + Orthophosphate (R12092, EC 2.8.5.1). Catalysed by S-sulfo-L-cysteine synthase (3-phospho-L-serine-dependent): cbs (ACPL_336).
- Thymine <=> Thymidine. Thymidine + Orthophosphate <=> Thymine + 2-Deoxy-D-ribose 1-phosphate (R01570, EC 2.4.2.4). Catalysed by thymidine phosphorylase: deoA (ACPL_7767).
- Thymidine <=> dTMP. ATP + Thymidine <=> ADP + dTMP (R01567, EC 2.7.1.21). Catalysed by thymidine kinase: tdk (ACPL_5558), tdk (ACPL_8201).
- dTTP <=> dTMP. dTTP + H2O <=> dTMP + Diphosphate (R11323, EC 3.6.1.-). Catalysed by nucleoside triphosphate pyrophosphatase: ACPL_7726.
- Thymidine <=> dTMP. dTMP + H2O <=> Thymidine + Orthophosphate (R01569, EC 3.1.3.5). Catalysed by 5'-nucleotidase: ACPL_680, ACPL_888; 5'-nucleotidase: ACPL_1920; 5'/3'-nucleotidase: surE.
- 7,8-Diaminononanoate <=> 8-Amino-7-(carboxyamino)nonanoate. 7,8-Diaminononanoate + CO2 <=> 8-Amino-7-(carboxyamino)nonanoate (R12933, EC 6.3.3.3). Catalysed by dethiobiotin synthetase: bioD.
- 3-Hydroxypimeloyl-CoA <=> 3-Oxopimeloyl-CoA. 3-Hydroxypimeloyl-CoA + NAD+ <=> 3-Oxopimeloyl-CoA + NADH + H+ (R05305, EC 1.1.1.35). Catalysed by 3-hydroxyacyl-CoA dehydrogenase / enoyl-CoA hydratase / 3-hydroxybutyryl-CoA epimerase: fadB.
- 3-Oxopimeloyl-CoA <=> Glutaryl-CoA. 3-Oxopimeloyl-CoA + CoA <=> Glutaryl-CoA + Acetyl-CoA (R05586, EC 2.3.1.16). Catalysed by acetyl-CoA acyltransferase: ACPL_4285, ACPL_7090.
- Biotin <=> Biotinyl-5'-AMP. ATP + Biotin <=> Diphosphate + Biotinyl-5'-AMP (R01074, EC 6.3.4.15). Catalysed by BirA family transcriptional regulator, biotin operon repressor / biotin---[acetyl-CoA-carboxylase] ligase: birA (ACPL_7716).
- Biotinyl-5'-AMP <=> Holo-[carboxylase]. Biotinyl-5'-AMP + Apo-[carboxylase] <=> AMP + Holo-[carboxylase] (R05145, EC 6.3.4.15). Catalysed by BirA family transcriptional regulator, biotin operon repressor / biotin---[acetyl-CoA-carboxylase] ligase: birA.
- Urea <=> Urea-1-carboxylate. ATP + Urea + HCO3- <=> ADP + Orthophosphate + Urea-1-carboxylate (R00774, EC 6.3.4.6). Catalysed by urea/guanidine carboxylase: lamA (ACPL_6108).
- Urea-1-carboxylate <=> CO2. Urea-1-carboxylate + H2O <=> 2 CO2 + 2 Ammonia (R00005, EC 3.5.1.54). Catalysed by allophanate hydrolase: ACPL_6107.
- Urea <=> HCO3-. Urea + 2 H2O <=> HCO3- + 2 Ammonia (R13420, EC 3.5.1.5). Catalysed by urease subunit alpha: ureC (ACPL_6515); urease subunit beta: ureB (ACPL_6514); urease subunit gamma: ureA (ACPL_6513).
- HCO3- <=> CO2. HCO3- + H+ <=> CO2 + H2O (R10092, EC 4.2.1.1). Catalysed by carbonic anhydrase: cah4 (ACPL_1517), ACPL_4101, st2 (ACPL_6843).
- ADP-glucose <=> alpha-Maltose 1-phosphate. ADP-glucose + D-Glucose 1-phosphate <=> ADP + alpha-Maltose 1-phosphate (R11530, EC 2.4.1.342). Catalysed by alpha-maltose-1-phosphate synthase: ACPL_2130, ACPL_4804, glgA (ACPL_5093).
- alpha-Maltose 1-phosphate <=> Amylose. alpha-Maltose 1-phosphate + Amylose(n) <=> Orthophosphate + Amylose(n+2) (R09994, EC 2.4.99.16). Catalysed by starch synthase (maltosyl-transferring): glgE (ACPL_5329).
- Starch <=> Dextrin. Starch <=> Dextrin + Maltose (R02112, EC 3.2.1.1, 3.2.1.133). Catalysed by alpha-amylase: ACPL_5621; cyclomaltodextrinase / maltogenic alpha-amylase / neopullulanase: ACPL_4500; maltose alpha-D-glucosyltransferase / alpha-amylase: treS (ACPL_5330), treS (ACPL_7518).
- Starch <=> Cyclomaltodextrin (R11260, EC 2.4.1.19). Catalysed by cyclomaltodextrin glucanotransferase: acbD (ACPL_3684).
- Cyclomaltodextrin <=> Maltodextrin. Cyclomaltodextrin + H2O <=> Maltodextrin (R03122, EC 3.2.1.54). Catalysed by cyclomaltodextrinase / maltogenic alpha-amylase / neopullulanase: ACPL_4500.
- Maltodextrin <=> Maltose. Maltodextrin + H2O <=> Maltose (R11262, EC 3.2.1.1, 3.2.1.133). Catalysed by alpha-amylase: ACPL_5621; cyclomaltodextrinase / maltogenic alpha-amylase / neopullulanase: ACPL_4500; maltose alpha-D-glucosyltransferase / alpha-amylase: treS.
- Maltose <=> D-Glucose. Maltose + H2O <=> 2 D-Glucose (R00028, EC 3.2.1.20). Catalysed by alpha-glucosidase: aglC, ACPL_2547, aglA.
- Maltose <=> alpha,alpha-Trehalose (R01557, EC 5.4.99.16). Catalysed by maltose alpha-D-glucosyltransferase / alpha-amylase: treS.
- Maltose <=> D-Glucose. Amylose + n D-Glucose <=> n Maltose (R05196, EC 2.4.1.25). Catalysed by 4-alpha-glucanotransferase: acbQ, malQ.
- Maltose <=> alpha-Maltose 1-phosphate. ATP + Maltose <=> ADP + alpha-Maltose 1-phosphate (R09945, EC 2.7.1.175). Catalysed by maltokinase: ACPL_5331.
- 4a-Hydroxytetrahydrobiopterin <=> Dihydrobiopterin. 4a-Hydroxytetrahydrobiopterin <=> Dihydrobiopterin + H2O (R04734, EC 4.2.1.96). Catalysed by 4a-hydroxytetrahydrobiopterin dehydratase: ACPL_5160, ACPL_5536.
- Tetrahydrobiopterin <=> 7,8-Dihydrobiopterin. Tetrahydrobiopterin + NADP+ <=> 7,8-Dihydrobiopterin + NADPH + H+ (R11765, EC 1.5.1.3). Catalysed by dihydrofolate reductase: folA.
- Naringenin 7-O-beta-D-glucoside <=> Naringin. Naringin + H2O <=> Naringenin 7-O-beta-D-glucoside + beta-L-Rhamnose (R13064, EC 3.2.1.40). Catalysed by alpha-L-rhamnosidase: ACPL_2732.
- Naringenin <=> Naringenin 7-O-beta-D-glucoside. Naringenin 7-O-beta-D-glucoside + H2O <=> Naringenin + beta-D-Glucose (R13081, EC 3.2.1.21). Catalysed by beta-glucosidase: bglK, ACPL_2428, bglX; beta-glucosidase: bgl, ACPL_5669, ACPL_6679, ACPL_7941.
- Tyramine <=> 4-Hydroxyphenylacetaldehyde. Tyramine + H2O + Oxygen <=> 4-Hydroxyphenylacetaldehyde + Ammonia + Hydrogen peroxide (R02382, EC 1.4.3.21). Catalysed by primary-amine oxidase: tynA.
- L-2,4-Diaminobutanoate <=> 1,3-Diaminopropane. L-2,4-Diaminobutanoate <=> 1,3-Diaminopropane + CO2 (R07650, EC 4.1.1.86). Catalysed by L-2,4-diaminobutyrate decarboxylase: sidD.
- 1,3-Diaminopropane <=> 3-Aminopropanal. 1,3-Diaminopropane + Oxygen + H2O <=> 3-Aminopropanal + Ammonia + Hydrogen peroxide (R03139, EC 1.4.3.21). Catalysed by primary-amine oxidase: tynA.
- (S)-4-Hydroxymandelonitrile <=> Dhurrin. Dhurrin + H2O <=> (S)-4-Hydroxymandelonitrile + beta-D-Glucose (R10035, EC 3.2.1.21). Catalysed by beta-glucosidase: bglK, ACPL_2428, bglX; beta-glucosidase: bgl, ACPL_5669, ACPL_6679, ACPL_7941.
- N-Acylsphingosine <=> Glucosylceramide. Glucosylceramide + H2O <=> D-Glucose + N-Acylsphingosine (R01498, EC 3.2.1.45). Catalysed by glucosylceramidase: ACPL_1035, ACPL_1036, gba (ACPL_2610).
- Reduced FMN <=> FMN. Reduced FMN + NADP+ <=> FMN + NADPH + H+ (R05706, EC 1.5.1.38). Catalysed by FMN reductase: ACPL_2972, ACPL_6801.
- Reduced FMN <=> Dimethylbenzimidazole. Reduced FMN + Oxygen <=> Dimethylbenzimidazole + D-Erythrose 4-phosphate + H2O (R09083, EC 1.13.11.79). Catalysed by 5,6-dimethylbenzimidazole synthase: ACPL_4734.
- Reduced FMN <=> Prenylated FMNH2. Dimethylallyl phosphate + Reduced FMN <=> Prenylated FMNH2 + Orthophosphate (R11225, EC 2.5.1.129). Catalysed by flavin prenyltransferase: ubiX.
- Formaldehyde <=> Formate. Formaldehyde + NAD+ + H2O <=> Formate + NADH + H+ (R00604, EC 1.2.1.46). Catalysed by glutathione-independent formaldehyde dehydrogenase: fdhA (ACPL_1346).
- D-Galacturonate <=> D-Galactaro-1,5-lactone. D-Galacturonate + NAD+ <=> D-Galactaro-1,5-lactone + NADH + H+ (R10841, EC 1.1.1.203). Catalysed by uronate dehydrogenase: ACPL_3607.
- Dopamine <=> 3,4-Dihydroxyphenylacetaldehyde. Dopamine + H2O + Oxygen <=> 3,4-Dihydroxyphenylacetaldehyde + Ammonia + Hydrogen peroxide (R04300, EC 1.4.3.21). Catalysed by primary-amine oxidase: tynA.
- 5-Oxoproline <=> L-Glutamate. ATP + 5-Oxoproline + 2 H2O <=> ADP + Orthophosphate + L-Glutamate (R00251, EC 3.5.2.9). Catalysed by 5-oxoprolinase (ATP-hydrolysing) subunit A: ACPL_187.
- Propanoate <=> Propanoyl-CoA. ATP + Propanoate + CoA <=> AMP + Diphosphate + Propanoyl-CoA (R00925, EC 6.2.1.1, 6.2.1.17). Catalysed by acetyl-CoA synthetase: acs, ACPL_7032; propionyl-CoA synthetase: prpE (ACPL_2516).
- Propanoate <=> Propanoyl phosphate. ATP + Propanoate <=> ADP + Propanoyl phosphate (R01353, EC 2.7.2.1). Catalysed by acetate kinase: ackA.
- D-Tagatose 6-phosphate <=> D-Tagatose 1,6-bisphosphate. D-Tagatose 6-phosphate + ATP <=> D-Tagatose 1,6-bisphosphate + ADP (R03236, EC 2.7.1.11). Catalysed by ATP-dependent phosphofructokinase / diphosphate-dependent phosphofructokinase: ACPL_1686.
- myo-Inositol 4-phosphate <=> myo-Inositol. myo-Inositol 4-phosphate + H2O <=> myo-Inositol + Orthophosphate (R01186, EC 3.1.3.25). Catalysed by myo-inositol-1(or 4)-monophosphatase: suhB, ACPL_3954, impA.
- Glycerone <=> Glycerone phosphate. Phosphoenolpyruvate + Glycerone <=> Pyruvate + Glycerone phosphate (R01012, EC 2.7.1.121). Catalysed by phosphoenolpyruvate---glycerone phosphotransferase subunit DhaK: dak1 (ACPL_5490); phosphoenolpyruvate---glycerone phosphotransferase subunit DhaL: dhaL (ACPL_5489); phosphoenolpyruvate---glycerone phosphotransferase subunit DhaM: ACPL_5491.
- Putrescine <=> 4-Aminobutyraldehyde. Putrescine + Oxygen + H2O <=> 4-Aminobutyraldehyde + Ammonia + Hydrogen peroxide (R01151, EC 1.4.3.10). Catalysed by putrescine oxidase: puo (ACPL_3219).
- 4-Aminobutyraldehyde <=> 4-Aminobutanoate. 4-Aminobutyraldehyde + NADP+ + H2O <=> 4-Aminobutanoate + NADPH + H+ (R01986, EC 1.2.1.3). Catalysed by aldehyde dehydrogenase (NAD+): ACPL_7671, ACPL_7755.
- 4-Aminobutyraldehyde <=> 4-Aminobutanoate. 4-Aminobutyraldehyde + NAD+ + H2O <=> 4-Aminobutanoate + NADH + H+ (R02549, EC 1.2.1.3). Catalysed by aldehyde dehydrogenase (NAD+): ACPL_7671, ACPL_7755.
- N-Methylputrescine <=> 1-Methylpyrrolinium. N-Methylputrescine + Oxygen + H+ <=> 1-Methylpyrrolinium + Hydrogen peroxide + Ammonia (R04027, EC 1.4.3.21). Catalysed by primary-amine oxidase: tynA.
- L-Glutamate 5-semialdehyde <=> L-Glutamate. L-Glutamate 5-semialdehyde + NAD+ + H2O <=> L-Glutamate + NADH + H+ (R00245, EC 1.2.1.88). Catalysed by RHH-type transcriptional regulator, proline utilization regulon repressor / proline dehydrogenase / delta 1-pyrroline-5-carboxylate dehydrogenase: putA.
- 3'-Phosphoadenylyl sulfate <=> Adenylyl sulfate. 3'-Phosphoadenylyl sulfate + H2O <=> Adenylyl sulfate + Orthophosphate (R00508, EC 3.1.3.7). Catalysed by 3'(2'), 5'-bisphosphate nucleotidase: ACPL_7784; bifunctional oligoribonuclease and PAP phosphatase NrnA: ACPL_7211.
- Parapyruvate <=> Pyruvate. Parapyruvate <=> 2 Pyruvate (R00008, EC 4.1.3.17). Catalysed by 4-hydroxy-4-methyl-2-oxoglutarate aldolase: ACPL_5479.
- D-Galactose <=> D-Galactonate. D-Galactose + Oxygen + H2O <=> D-Galactonate + Hydrogen peroxide (R01098, EC 1.1.3.9). Catalysed by galactose oxidase: ACPL_2998.
- D-Galactose <=> D-Tagatose (R13545, EC 5.3.1.4). Catalysed by L-arabinose isomerase: araA.
- Arabinan <=> L-Arabinose. Arabinan + H2O <=> Arabinan + L-Arabinose (R01762, EC 3.2.1.55). Catalysed by alpha-L-arabinofuranosidase: abfA (ACPL_7016); arabinoxylan arabinofuranohydrolase: ACPL_3008; non-reducing end alpha-L-arabinofuranosidase: ACPL_2739, ACPL_4729, ACPL_4741, ACPL_4742.
- Raffinose <=> Sucrose. Raffinose + H2O <=> D-Galactose + Sucrose (R01103, EC 3.2.1.22). Catalysed by alpha-galactosidase: ACPL_3009, ACPL_6037, rafA (ACPL_6723).
- Melibiose <=> D-Glucose. Melibiose + H2O <=> D-Galactose + D-Glucose (R01101, EC 3.2.1.22). Catalysed by alpha-galactosidase: ACPL_3009, ACPL_6037, rafA.
- D-Gal alpha 1->6D-Gal alpha 1->6D-Glucose <=> D-Galactose. D-Gal alpha 1->6D-Gal alpha 1->6D-Glucose + H2O <=> D-Galactose + Melibiose (R05549, EC 3.2.1.22). Catalysed by alpha-galactosidase: ACPL_3009, ACPL_6037, rafA.
- Raffinose <=> Stachyose. Stachyose + H2O <=> Raffinose + D-Galactose (R03634, EC 3.2.1.22). Catalysed by alpha-galactosidase: ACPL_3009, ACPL_6037, rafA.
- sn-Glycerol 3-phosphate <=> Glycerol. sn-Glycerol 3-phosphate + H2O <=> Glycerol + Orthophosphate (R00841, EC 3.1.3.21). Catalysed by glycerol-1-phosphatase: ACPL_6361.
- sn-Glycerol 3-phosphate <=> Glycerone phosphate. sn-Glycerol 3-phosphate + NAD+ <=> Glycerone phosphate + NADH + H+ (R00842, EC 1.1.1.94). Catalysed by glycerol-3-phosphate dehydrogenase (NAD(P)+): gpsA (ACPL_3711), gpsA (ACPL_7338).
- sn-Glycerol 3-phosphate <=> Glycerone phosphate. sn-Glycerol 3-phosphate + NADP+ <=> Glycerone phosphate + NADPH + H+ (R00844, EC 1.1.1.94). Catalysed by glycerol-3-phosphate dehydrogenase (NAD(P)+): gpsA.
- sn-Glycerol 3-phosphate <=> Glycerol. ATP + Glycerol <=> ADP + sn-Glycerol 3-phosphate (R00847, EC 2.7.1.30). Catalysed by glycerol kinase: glpK (ACPL_3910), ACPL_3912, glpK (ACPL_5626), ACPL_5629.
- sn-Glycerol 3-phosphate <=> Glycerone phosphate. sn-Glycerol 3-phosphate + FAD <=> Glycerone phosphate + FADH2 (R00848, EC 1.1.5.3). Catalysed by glycerol-3-phosphate dehydrogenase: glpD (ACPL_3763), glpD (ACPL_3909), glpD (ACPL_5625), gpd2 (ACPL_7984).
- Acylglycerone phosphate <=> O-Alkylglycerone phosphate. Acylglycerone phosphate + Long-chain alcohol <=> O-Alkylglycerone phosphate + Long-chain acid anion (R04311, EC 2.5.1.26). Catalysed by alkyldihydroxyacetonephosphate synthase: ACPL_3761.
- 1,2-Diacyl-sn-glycerol <=> Phosphatidate. ATP + 1,2-Diacyl-sn-glycerol <=> ADP + Phosphatidate (R02240, EC 2.7.1.107). Catalysed by diacylglycerol kinase (ATP): ACPL_5225.
- 1,2-Diacyl-sn-glycerol <=> 3-D-Glucosyl-1,2-diacylglycerol. UDP-glucose + 1,2-Diacyl-sn-glycerol <=> UDP + 3-D-Glucosyl-1,2-diacylglycerol (R02689, EC 2.4.1.336). Catalysed by 1,2-diacylglycerol 3-beta-glucosyltransferase: ymjE (ACPL_8154).
- N-Acetyl-D-glucosamine 6-phosphate <=> D-Glucosamine 6-phosphate. N-Acetyl-D-glucosamine 6-phosphate + H2O <=> D-Glucosamine 6-phosphate + Acetate (R02059, EC 3.5.1.25). Catalysed by N-acetylglucosamine-6-phosphate deacetylase: nagA (ACPL_7999).
- N-Acetyl-D-glucosamine 6-phosphate <=> N-Acetylmuramic acid 6-phosphate. (R)-Lactate + N-Acetyl-D-glucosamine 6-phosphate <=> N-Acetylmuramic acid 6-phosphate + H2O (R08555, EC 4.2.1.126). Catalysed by N-acetylmuramic acid 6-phosphate etherase: murQ (ACPL_3195).
- cis-4-Hydroxy-D-proline <=> 1-Pyrroline-4-hydroxy-2-carboxylate. cis-4-Hydroxy-D-proline + Oxygen <=> 1-Pyrroline-4-hydroxy-2-carboxylate + Hydrogen peroxide (R04221, EC 1.4.3.3). Catalysed by D-amino-acid oxidase: aao.
- Phytic acid <=> D-myo-Inositol 1,2,4,5,6-pentakisphosphate. Phytic acid + H2O <=> D-myo-Inositol 1,2,4,5,6-pentakisphosphate + Orthophosphate (R03371, EC 3.1.3.8). Catalysed by 3-phytase: phy (ACPL_259).
- Lactosylceramide <=> Globotriaosylceramide. H2O + Globotriaosylceramide <=> D-Galactose + Lactosylceramide (R05961, EC 3.2.1.22). Catalysed by alpha-galactosidase: ACPL_3009, ACPL_6037, rafA.
- Globotriaosylceramide <=> Globoside. H2O + Globoside <=> N-Acetyl-D-galactosamine + Globotriaosylceramide (R05963, EC 3.2.1.52). Catalysed by hexosaminidase: hexA, nahA.
- GM3 <=> GM2. GM2 + H2O <=> GM3 + N-Acetyl-D-galactosamine (R06004, EC 3.2.1.52). Catalysed by hexosaminidase: hexA, nahA.
- Pectate <=> 4-(4-Deoxy-alpha-D-gluc-4-enuronosyl)-D-galacturonate. Pectate <=> 4-(4-Deoxy-alpha-D-gluc-4-enuronosyl)-D-galacturonate + Pectate (R02361, EC 4.2.2.2). Catalysed by pectate lyase: ACPL_2701, ACPL_5020, pel (ACPL_5377).
- CDP-diacylglycerol <=> Phosphatidylglycerophosphate. CDP-diacylglycerol + sn-Glycerol 3-phosphate <=> CMP + Phosphatidylglycerophosphate (R01801, EC 2.7.8.5). Catalysed by CDP-diacylglycerol---glycerol-3-phosphate 3-phosphatidyltransferase: pgsA (ACPL_7187).
- CDP-diacylglycerol + Phosphatidylglycerol <=> Cardiolipin. Phosphatidylglycerol + CDP-diacylglycerol <=> Cardiolipin + CMP (R02030, EC 2.7.8.41). Catalysed by cardiolipin synthase (CMP-forming): pgsA (ACPL_5078).
- D-Glucose 6-phosphate <=> D-Glucose. ATP + D-Glucose <=> ADP + D-Glucose 6-phosphate (R00299, EC 2.7.1.2). Catalysed by glucokinase: ACPL_1674, glcK, ACPL_7998.
- D-Glucose 6-phosphate <=> D-Fructose 6-phosphate (R00771, EC 5.3.1.9). Catalysed by glucose-6-phosphate isomerase: pgi; glucose/mannose-6-phosphate isomerase: ACPL_1061.
- D-Glucose 6-phosphate <=> 1D-myo-Inositol 3-phosphate (R07324, EC 5.5.1.4). Catalysed by myo-inositol-1-phosphate synthase: ACPL_4671, ino1 (ACPL_8353).
- D-Ornithine <=> 5-Amino-2-oxopentanoic acid. D-Ornithine + H2O + Oxygen <=> 5-Amino-2-oxopentanoic acid + Ammonia + Hydrogen peroxide (R02457, EC 1.4.3.3). Catalysed by D-amino-acid oxidase: aao.
- Lactosylceramide sulfate <=> Gangliotriaosylceramide-II3 sulfate. Gangliotriaosylceramide-II3 sulfate + H2O <=> Lactosylceramide sulfate + N-Acetyl-D-galactosamine (R12963, EC 3.2.1.52). Catalysed by hexosaminidase: hexA, nahA.
- Glutathione <=> Cys-Gly. Glutathione + H2O <=> Cys-Gly + L-Glutamate (R00494, EC 3.4.19.13). Catalysed by gamma-glutamyltranspeptidase / glutathione hydrolase: ggt (ACPL_6641), ggt (ACPL_733).
- Cys-Gly <=> Glycine + L-Cysteine. Cys-Gly + H2O <=> L-Cysteine + Glycine (R00899, EC 3.4.11.1, 3.4.11.2). Catalysed by leucyl aminopeptidase: pepB (ACPL_1620), pepA (ACPL_7843); aminopeptidase N: pepN (ACPL_1323), pepN (ACPL_1381), pepN (ACPL_3330), pepN (ACPL_7483).
- Glutathione <=> (5-L-Glutamyl)-L-amino acid. Glutathione + L-Amino acid <=> Cys-Gly + (5-L-Glutamyl)-L-amino acid (R01262, EC 2.3.2.2). Catalysed by gamma-glutamyltranspeptidase / glutathione hydrolase: ggt.
- R-S-Glutathione <=> R-S-Cysteinylglycine. R-S-Glutathione + H2O <=> R-S-Cysteinylglycine + L-Glutamate (R03916, EC 2.3.2.2). Catalysed by gamma-glutamyltranspeptidase / glutathione hydrolase: ggt.
- R-S-Cysteinylglycine <=> S-Substituted L-cysteine. R-S-Cysteinylglycine + H2O <=> S-Substituted L-cysteine + Glycine (R04951, EC 3.4.11.1, 3.4.11.2). Catalysed by leucyl aminopeptidase: pepB, pepA; aminopeptidase N: pepN.
- Glutathione disulfide <=> Glutathione. Hydrogen peroxide + 2 Glutathione <=> Glutathione disulfide + 2 H2O (R00274, EC 1.11.1.9). Catalysed by glutathione peroxidase: bsaA (ACPL_1696).
- L-Fucose <=> L-Fucono-1,5-lactone. L-Fucose + NAD+ <=> L-Fucono-1,5-lactone + NADH + H+ (R08926, EC 1.1.1.122). Catalysed by D-threo-aldose 1-dehydrogenase: hpcE.
- Nitroalkane <=> Nitrite. Ethylnitronate + Oxygen + Reduced FMN <=> Acetaldehyde + Nitrite + FMN + H2O (R00025, EC 1.13.12.16). Catalysed by nitronate monooxygenase: ACPL_2070.
- Peptide <=> L-Proline. Peptide + H2O <=> L-Proline + Peptide (R00135, EC 3.4.11.5). Catalysed by proline iminopeptidase: ACPL_4738.
- 4-Carboxy-4-hydroxy-2-oxoadipate <=> Oxaloacetate. 4-Carboxy-4-hydroxy-2-oxoadipate <=> Oxaloacetate + Pyruvate (R00350, EC 4.1.3.17). Catalysed by 4-hydroxy-4-methyl-2-oxoglutarate aldolase: ACPL_5479.
- 4-Hydroxy-2-oxoglutarate <=> Glyoxylate. 4-Hydroxy-2-oxoglutarate <=> Pyruvate + Glyoxylate (R00470, EC 4.1.3.42). Catalysed by 2-dehydro-3-deoxyphosphogluconate aldolase / (4S)-4-hydroxy-2-oxoglutarate aldolase: kdgA.
- L-Asparagine <=> L-Aspartate. ATP + L-Aspartate + L-Glutamine + H2O <=> AMP + Diphosphate + L-Asparagine + L-Glutamate (R00578, EC 6.3.5.4). Catalysed by asparagine synthase (glutamine-hydrolysing): ACPL_1006, asn1 (ACPL_5068), asnH (ACPL_6235), asnB (ACPL_6846).
- ITP <=> IMP. ITP + H2O <=> IMP + Diphosphate (R00720, EC 3.6.1.66). Catalysed by XTP/dITP diphosphohydrolase: ACPL_1172.
- ITP <=> IDP. ATP + IDP <=> ADP + ITP (R00722, EC 2.7.4.6). Catalysed by nucleoside-diphosphate kinase: ndk.
- Ethanol <=> Acetaldehyde. Ethanol + NADP+ <=> Acetaldehyde + NADPH + H+ (R00746, EC 1.1.1.2). Catalysed by alcohol dehydrogenase (NADP+): adhA (ACPL_4766).
- D-Sorbitol <=> D-Fructose. D-Sorbitol + NAD+ <=> D-Fructose + NADH + H+ (R00875, EC 1.1.1.14). Catalysed by L-iditol 2-dehydrogenase: ACPL_6369.
